One subsystem of model_project_jg_please_work (BioSystemsUM/biomeneco), a genome-scale metabolic model of an organism or community that the file does not name: 8 reactions and 4 genes.

reaction | equation | compartment | EC | gene rule | PMID
Demethylcitalopram + Oxygen + H2O => Citalopram aldehyde + Methylamine + Hydrogen peroxide | Oxygen + Demethylcitalopram + H2O + H+ => Citalopram aldehyde + Methylamine + Hydrogen peroxide | inlasmic | 1.4.3.4 | WP_010873371.1 | -
Morphine + [Oxidized NADPH---hemoprotein reductase] + Formaldehyde + H2O => Codeine + [Reduced NADPH---hemoprotein reductase] + Oxygen | [Oxidized NADPH---hemoprotein reductase] + Morphine + Formaldehyde + H2O => Oxygen + Codeine + [Reduced NADPH---hemoprotein reductase] | inlasmic | 1.1.1.6 | WP_010872960.1 | -
Aldoifosfamide => Isophosphoramide mustard + Acrolein | Aldoifosfamide => Isophosphoramide mustard + Acrolein + H+ | inlasmic | - | - | -
Tamoxifen + NADPH + Oxygen + H+ => Hydroxytamoxifen + NADP+ + H2O | NADPH + Oxygen + Tamoxifen + H+ => NADP+ + Hydroxytamoxifen + H2O | inlasmic | 6.3.5.11 | WP_010871650.1 | -
Aldophosphamide => Phosphoramide mustard + Acrolein | Aldophosphamide => Phosphoramide mustard + Acrolein + H+ | inlasmic | - | - | -
Aldophosphamide + NAD+ + H2O => Carboxyphosphamide + NADH + H+ | Aldophosphamide + NAD+ + H2O => Carboxyphosphamide + NADH + H+ | inlasmic | 1.1.1.1 | WP_010871793.1 | -
4-Hydroxy-5-phenyltetrahydro-1,3-oxazin-2-one + NAD+ => 5-Phenyl-1,3-oxazinane-2,4-dione + NADH + H+ | 4-Hydroxy-5-phenyltetrahydro-1,3-oxazin-2-one + NAD+ => NADH + 5-Phenyl-1,3-oxazinane-2,4-dione + H+ | inlasmic | 1.1.1.1 | WP_010871793.1 | -
Didemethylcitalopram + H2O + Oxygen => Citalopram aldehyde + Ammonia + Hydrogen peroxide | Oxygen + Didemethylcitalopram + H2O + H+ => Citalopram aldehyde + Ammonia + Hydrogen peroxide | inlasmic | 1.4.3.4 | WP_010873371.1 | -

Genes: WP_010873371.1, WP_010872960.1, WP_010871650.1, WP_010871793.1

Subsystem: Drug metabolism - cytochrome P450